AGORA 1.03 Clostridium methoxybenzovorans SR3: Lysine metabolism
Organism: Clostridium methoxybenzovorans SR3
11 reactions and 21 genes.

- N2-Acetyl-L-aminoadipyl-delta-phosphate + Nicotinamide adenine dinucleotide phosphate - reduced -> N2-Acetyl-L-aminoadipate semialdehyde + Nicotinamide adenine dinucleotide phosphate + hydrogenphosphate in the cytosol. Lysine biosynthesis AAA pathway 2/AcetylCoA to Lysine, encoded by g.209093.CDS.1367 or g.209093.CDS.3939.
- Water + N6-Acetyl-LL-2,6-diaminoheptanedioate <-> LL-2,6-Diaminoheptanedioate + acetate in the cytosol. N-acetyl-L,L-diaminopimelate deacetylase (EC 3.5.1.47), encoded by g.209093.CDS.3169.
- LL-2,6-Diaminoheptanedioate + 2-Oxoglutarate <-> L-glutamate(1-) + Water + proton + 2,3,4,5-Tetrahydrodipicolinate in the cytosol. L,L-diaminopimelate aminotransferase, encoded by g.209093.CDS.4897.
- LL-2,6-Diaminoheptanedioate <-> meso-2,6-Diaminoheptanedioate in the cytosol. diaminopimelate epimerase (EC 5.1.1.7), encoded by g.209093.CDS.4124 or g.209093.CDS.4219.
- meso-2,6-Diaminoheptanedioate + proton -> carbon dioxide + L-lysinium(1+) in the cytosol. diaminopimelate decarboxylase (EC 4.1.1.20), encoded by g.209093.CDS.2913 or g.209093.CDS.1064.
- L-lysinium(1+) <-> (3S)-3,6-Diaminohexanoate in the cytosol. Lysine 2,3-aminomutase (EC 5.4.3.2), encoded by g.209093.CDS.3441.
- proton + L-lysinium(1+) -> 1,5-Diaminopentane + carbon dioxide in the cytosol. lysine decarboxylase (EC 4.1.1.18), encoded by g.209093.CDS.228 or g.209093.CDS.5090.
- L-Aspartate 4-semialdehyde + pyruvate -> 2,3-Dihydrodipicolinate + 2 Water + proton in the cytosol. dihydrodipicolinate synthase, encoded by g.209093.CDS.5243 or g.209093.CDS.5471 or g.209093.CDS.1350 or g.209093.CDS.4741 or g.209093.CDS.564 or g.209093.CDS.256 or g.209093.CDS.4310 or g.209093.CDS.267.
- 2,3-Dihydrodipicolinate + proton + Nicotinamide adenine dinucleotide phosphate - reduced -> Nicotinamide adenine dinucleotide phosphate + 2,3,4,5-Tetrahydrodipicolinate in the cytosol. dihydrodipicolinate reductase (NADPH) (EC 1.3.1.26), encoded by g.209093.CDS.5281.
- Acetyl-CoA + 2-Oxoglutarate + Water -> Coenzyme A + proton + Homocitrate in the cytosol. homocitrate synthase, encoded by g.209093.CDS.5464.
- L-2-Amino-6-oxopimelate -> Water + proton + 2,3,4,5-Tetrahydrodipicolinate in the cytosol. L-2-Amino-6-oxopimelate conversion to 2,3,4,5-Tetrahydrodipicolinate (spontaneous), encoded by unknown gene.